De Novo Triacylglycerol Biosynthesis TG(i-21:0/a-13:0/a-13:0) (SMP0107682, PW108723)

Organism: Rattus norvegicus
Category: Metabolic

Summary:
A triglyceride (TG, triacylglycerol, TAG, or triacylglyceride) is an ester derived from glycerol and three fatty acids. Triglycerides are the main constituents of body fat in humans and other animals, as well as vegetable fat. They are also present in the blood to enable the bidirectional transference of adipose fat and blood glucose from the liver, and are a major component of human skin oils (Wikipedia). De novo biosynthesis of triglycerides is also known as the phosphatidic acid pathway, and it is mainly associated with the liver and adipose tissue. All membrane-localized enzymes are coloured dark green in the image. First, dihydroxyacetone phosphate (or glycerone phosphate) from glycolysis is used by the cytosolic enzyme glycerol-3-phosphate dehydrogenase [NAD(+)] to synthesize sn-glycerol 3-phosphate. Second, the mitochondrial outer membrane enzyme glycerol-3-phosphate acyltransferase esterifies an acyl-group to the sn-1 position of sn-glycerol 3-phosphate to form 1-acyl-sn-glycerol 3-phosphate (lysophosphatidic acid or LPA). The next three steps are localized to the endoplasmic reticulum membrane. The enzyme 1-acyl-sn-glycerol-3-phosphate acyltransferase converts LPA into phosphatidic acid (1,2-diacyl-sn-glycerol 3-phosphate) by esterifying an acyl-group to the sn-2 position of the glycerol backbone. Next, magnesium-dependent phosphatidate phosphatase catalyzes the conversion of phosphatidic acid into diacylglycerol. Last, the enzyme diacylglycerol O-acyltransferase synthesizes triacylglycerol from diacylglycerol and a fatty acyl-CoA.

Steps:
1. NADH + Dihydroxyacetone phosphate + Hydrogen Ion => NAD + Glycerol 3-phosphate; catalysed by Glycerol-3-phosphate dehydrogenase [NAD(+)], cytoplasmic (Gpd1l)
2. Isoheneicosanoyl-CoA + Glycerol 3-phosphate => Coenzyme A + LPA(i-21:0/0:0); catalysed by Glycerol-3-phosphate acyltransferase 2, mitochondrial (Gpat2)
3. Transport: LPA(i-21:0/0:0) [Mitochondrial Outer Membrane] => LPA(i-21:0/0:0) [Endoplasmic Reticulum Membrane]
4. Anteisotridecanoyl-CoA + LPA(i-21:0/0:0) => Coenzyme A + PA(i-21:0/a-13:0); catalysed by 1-acylglycerol-3-phosphate O-acyltransferase 1
5. Water + PA(i-21:0/a-13:0) => DG(i-21:0/a-13:0/0:0) + Phosphate; catalysed by Lipin 2
6. DG(i-21:0/a-13:0/0:0) + Anteisotridecanoyl-CoA => Coenzyme A + TG(i-21:0/a-13:0/a-13:0); catalysed by Diacylglycerol O-acyltransferase (Dgat1)

Linked pathways:
Glycolysis via Dihydroxyacetone phosphate

Proteins:
Glycerol-3-phosphate dehydrogenase [NAD(+)] (Gpd1l, D3ZAP9); Glycerol-3-phosphate acyltransferase 2, mitochondrial (Gpat2, D3ZI76); 1-acylglycerol-3-phosphate O-acyltransferase 1; Lipin 2; Diacylglycerol O-acyltransferase 1 (Dgat1, Q9ERM3)

Metabolites:
Anteisotridecanoyl-CoA; Coenzyme A; DG(i-21:0/a-13:0/0:0); Dihydroxyacetone phosphate; Glycerol 3-phosphate; Hydrogen Ion; Isoheneicosanoyl-CoA; LPA(i-21:0/0:0); NAD; NADH; PA(i-21:0/a-13:0); Phosphate; TG(i-21:0/a-13:0/a-13:0); Water